A KEGG organism pathway
Organism: Kocuria marina subsp. indica (Prokaryotes > Bacteria > Actinomycetota > Kocuria)
Derived from the reference map by orthology, which does not show that the pathway is active here.
Only part of this genome's gene assignments is listed here.

Reaction sequence 1 (genes listed for only part of it)
Step 1: Nitrate => Nitrite. Nitrite + Acceptor + H2O <=> Nitrate + Reduced acceptor (R00798, EC 1.7.99.-). Catalysed by nitrate reductase / nitrite oxidoreductase, alpha subunit: KocCE7_10825; nitrate reductase / nitrite oxidoreductase, beta subunit: narH (KocCE7_10820); nitrate reductase gamma subunit: narI (KocCE7_10810).
Step 2: Nitrite => Nitric oxide. Nitric oxide + H2O + Ferricytochrome c <=> Nitrite + Ferrocytochrome c + H+ (R00783, EC 1.7.2.1). Catalysed by nitrite reductase (NO-forming): KocCE7_10850. Alternatively: Nitric oxide + H2O + Oxidized azurin <=> Nitrite + Reduced azurin + H+ (R00785, EC 1.7.2.1). Catalysed by nitrite reductase (NO-forming): KocCE7_10850.
Step 3: Nitric oxide => Nitrous oxide. Reaction R00294.
Step 4: Nitrous oxide => Nitrogen. Reaction R02804.

Reaction sequence 2
Step 1: Nitrate => Nitrite. Reaction R00798 (KocCE7_10825, narH, narI), as in step 1 of reaction sequence 1. Alternatively: Nitrate + Hydroquinone <=> Nitrite + Quinone + H2O (R09497, EC 1.7.5.1). Catalysed by nitrate reductase / nitrite oxidoreductase, alpha subunit: KocCE7_10825; nitrate reductase / nitrite oxidoreductase, beta subunit: narH; nitrate reductase gamma subunit: narI.
Step 2: Nitrite => Ammonia. Ammonia + 3 NAD+ + 2 H2O <=> Nitrite + 3 NADH + 3 H+ (R00787, EC 1.7.1.15). Catalysed by nitrite reductase (NADH) small subunit: KocCE7_05700.

This pathway is Nitrogen cycle - Kocuria marina subsp. indica.
KEGG pathway kii01310
Class: Pathway map
